One subsystem of SRR22360817_bin.27 (ParkinsonLab/Chicken_microbiome), a genome-scale metabolic model of an organism or community that the file does not name: 5 reactions and 2 genes.

- Maltose ⇌ TRHL in the cytosol. Maltose alpha-D-glucosylmutase (EC 5.4.99.16), encoded by k141_90064_1_1407.
- alpha-Maltose ⇌ TRHL in the cytosol. Maltose alpha-D-glucosylmutase (EC 5.4.99.16), encoded by k141_90064_1_1407.
- beta-Maltose ⇌ TRHL in the cytosol. Maltose alpha-D-glucosylmutase (EC 5.4.99.16), encoded by k141_90064_1_1407.
- branching glycogen → Glycogen in the cytosol. 1,4-alpha-glucan branching enzyme (glycogen -> bglycogen) (EC 2.4.1.18), encoded by k141_164642_2871_4688.
- Amylose ⇌ Glycogen in the cytosol. 1,4-alpha-glucan branching enzyme (EC 2.4.1.18), encoded by k141_164642_2871_4688.

Genes: k141_90064_1_1407, k141_164642_2871_4688

Subsystem: glycogen biosynthesis III (from alpha-maltose 1-phosphate)